A KEGG organism pathway
Organism: Xanthomonas bundabergensis (Prokaryotes > Bacteria > other Gammaproteobacteria > Xanthomonas)
Derived from the reference map by orthology, which does not show that the pathway is active here.
Only part of this genome's gene assignments is listed here. (part 4 of 5)

## Further reactions
- D-Galactonate <=> 2-Dehydro-3-deoxy-D-galactonate. D-Galactonate <=> 2-Dehydro-3-deoxy-D-galactonate + H2O (R03033, EC 4.2.1.6). Catalysed by galactonate dehydratase: dgoD (AB3X10_12780).
- Thiamin monophosphate <=> Thiamine. Thiamin monophosphate + H2O <=> Thiamine + Orthophosphate (R02135, EC 3.1.3.100). Catalysed by ribosome biogenesis GTPase / thiamine phosphate phosphatase: rsgA (AB3X10_04445).
- 5-Hydroxyisourate <=> 5-Hydroxy-2-oxo-4-ureido-2,5-dihydro-1H-imidazole-5-carboxylate. 5-Hydroxyisourate + H2O <=> 5-Hydroxy-2-oxo-4-ureido-2,5-dihydro-1H-imidazole-5-carboxylate (R06601, EC 3.5.2.17). Catalysed by 5-hydroxyisourate hydrolase: uraH (AB3X10_05470).
- 5-Hydroxy-2-oxo-4-ureido-2,5-dihydro-1H-imidazole-5-carboxylate <=> (S)-Allantoin. 5-Hydroxy-2-oxo-4-ureido-2,5-dihydro-1H-imidazole-5-carboxylate <=> (S)-Allantoin + CO2 (R06604, EC 4.1.1.97). Catalysed by 2-oxo-4-hydroxy-4-carboxy-5-ureidoimidazoline decarboxylase: uraD (AB3X10_05460).
- (S)-Allantoin <=> Allantoate. (S)-Allantoin + H2O <=> Allantoate (R02425, EC 3.5.2.5). Catalysed by allantoinase: puuE (AB3X10_05450).
- 7,8-Dihydroneopterin 3'-triphosphate <=> 6-Pyruvoyltetrahydropterin. 7,8-Dihydroneopterin 3'-triphosphate <=> 6-Pyruvoyltetrahydropterin + Triphosphate (R04286, EC 4.2.3.12). Catalysed by 6-pyruvoyltetrahydropterin/6-carboxytetrahydropterin synthase: queD.
- L-Arginine <=> L-Ornithine + Urea. L-Arginine + H2O <=> L-Ornithine + Urea (R00551, EC 3.5.3.1). Catalysed by arginase: rocF (AB3X10_21650).
- L-Aspartate 4-semialdehyde <=> L-2,4-Diaminobutanoate. L-Glutamate + L-Aspartate 4-semialdehyde <=> 2-Oxoglutarate + L-2,4-Diaminobutanoate (R06977, EC 2.6.1.76). Catalysed by diaminobutyrate-2-oxoglutarate transaminase: ectB (AB3X10_11310).
- L-Tyrosine <=> 3-(4-Hydroxyphenyl)pyruvate. L-Tyrosine + 2-Oxoglutarate <=> 3-(4-Hydroxyphenyl)pyruvate + L-Glutamate (R00734, EC 2.6.1.9). Catalysed by histidinol-phosphate aminotransferase: AB3X10_04850.
- Homogentisate <=> 4-Maleylacetoacetate. Homogentisate + Oxygen <=> 4-Maleylacetoacetate (R02519, EC 1.13.11.5). Catalysed by homogentisate 1,2-dioxygenase: hmgA (AB3X10_20930).
- 4-Maleylacetoacetate <=> 4-Fumarylacetoacetate (R03181, EC 5.2.1.2). Catalysed by maleylacetoacetate isomerase: maiA (AB3X10_19200).
- O-Phospho-L-homoserine <=> L-Threonine. O-Phospho-L-homoserine + H2O <=> L-Threonine + Orthophosphate (R01466, EC 4.2.3.1). Catalysed by threonine synthase: thrC (AB3X10_12545).
- Dephospho-CoA <=> CoA. ATP + Dephospho-CoA <=> ADP + CoA (R00130, EC 2.7.1.24). Catalysed by dephospho-CoA kinase: coaE (AB3X10_05735).
- (GalNAc)2 (GlcA)1 (S)1 <=> DWA-2. G13043 + H2O <=> DWA-2 + N-Acetylgalactosamine (R07824, EC 3.2.1.35). Catalysed by hyaluronoglucosaminidase: AB3X10_11315.
- D-Galacturonate <=> D-Tagaturonate (R01983, EC 5.3.1.12). Catalysed by glucuronate isomerase: uxaC.
- GTP <=> (8S)-3',8-Cyclo-7,8-dihydroguanosine 5'-triphosphate. GTP + S-Adenosyl-L-methionine + Reduced acceptor <=> (8S)-3',8-Cyclo-7,8-dihydroguanosine 5'-triphosphate + 5'-Deoxyadenosine + L-Methionine + Acceptor (R09394, EC 4.1.99.22). Catalysed by GTP 3',8-cyclase: moaA (AB3X10_17095).
- (8S)-3',8-Cyclo-7,8-dihydroguanosine 5'-triphosphate <=> Precursor Z. (8S)-3',8-Cyclo-7,8-dihydroguanosine 5'-triphosphate + H2O <=> Precursor Z + Diphosphate (R11372, EC 4.6.1.17). Catalysed by cyclic pyranopterin monophosphate synthase: moaC (AB3X10_17085).
- Molybdopterin <=> Adenylated molybdopterin. ATP + Molybdopterin <=> Diphosphate + Adenylated molybdopterin (R09726, EC 2.7.7.75). Catalysed by molybdopterin adenylyltransferase: moaB (AB3X10_17855).
- 8-Amino-7-(carboxyamino)nonanoate <=> Dethiobiotin. 8-Amino-7-(carboxyamino)nonanoate + ATP <=> Dethiobiotin + ADP + Orthophosphate (R12934, EC 6.3.3.3). Catalysed by dethiobiotin synthetase: bioD.
- L-Histidine <=> Hercynine. L-Histidine + 3 S-Adenosyl-L-methionine + H+ <=> Hercynine + 3 S-Adenosyl-L-homocysteine (R01169, EC 2.1.1.44). Catalysed by L-histidine Nalpha-methyltransferase: egtD (AB3X10_05790).
- N-Acetylputrescine <=> N4-Acetylaminobutanal. N-Acetylputrescine + H2O + Oxygen <=> N4-Acetylaminobutanal + Ammonia + Hydrogen peroxide (R04025, EC 1.4.3.4). Catalysed by monoamine oxidase: AB3X10_04835.
- sn-Glycerol 3-phosphate <=> 1-Acyl-sn-glycerol 3-phosphate. sn-Glycerol 3-phosphate + Acyl-CoA <=> 1-Acyl-sn-glycerol 3-phosphate + CoA (R00851, EC 2.3.1.15). Catalysed by glycerol-3-phosphate O-acyltransferase: plsB (AB3X10_22810).
- Hydroxyproline <=> cis-4-Hydroxy-D-proline (R03296, EC 5.1.1.8). Catalysed by 4-hydroxyproline epimerase: AB3X10_14555.
- cis-4-Hydroxy-D-proline <=> 1-Pyrroline-4-hydroxy-2-carboxylate. cis-4-Hydroxy-D-proline + Acceptor <=> 1-Pyrroline-4-hydroxy-2-carboxylate + Reduced acceptor (R11428, EC 1.5.99.-). Catalysed by D-hydroxyproline dehydrogenase subunit beta: AB3X10_14550; D-hydroxyproline dehydrogenase subunit alpha: AB3X10_14540.
- (S)-1-Pyrroline-5-carboxylate <=> L-Proline. L-Proline + NAD+ <=> (S)-1-Pyrroline-5-carboxylate + NADH + H+ (R01248, EC 1.5.1.2). Catalysed by pyrroline-5-carboxylate reductase: proC.
- 3-(Methylthio)propanoyl-CoA <=> 3-(Methylthio)acryloyl-CoA. 3-(Methylthio)propanoyl-CoA + Acceptor <=> 3-(Methylthio)acryloyl-CoA + Reduced acceptor (R11130, EC 1.3.99.41). Catalysed by 3-(methylsulfanyl)propanoyl-CoA dehydrogenase: AB3X10_09380.
- N-Acetylmuramic acid alpha-1-phosphate <=> UDP-N-acetylmuramate. N-Acetylmuramic acid alpha-1-phosphate + UTP <=> UDP-N-acetylmuramate + Diphosphate (R11025, EC 2.7.7.99). Catalysed by N-acetyl-alpha-D-muramate 1-phosphate uridylyltransferase: murU (AB3X10_07260).
- dTDP-4-oxo-6-deoxy-D-glucose <=> dTDP-4-amino-4,6-dideoxy-D-galactose. dTDP-4-amino-4,6-dideoxy-D-galactose + 2-Oxoglutarate <=> dTDP-4-oxo-6-deoxy-D-glucose + L-Glutamate (R04438, EC 2.6.1.59). Catalysed by dTDP-4-amino-4,6-dideoxygalactose transaminase: rffA (AB3X10_19925).
- Pectate <=> Digalacturonate. Pectate + H2O <=> Digalacturonate + Pectate (R02360, EC 3.2.1.15). Catalysed by polygalacturonase: AB3X10_03860.
- Phosphatidylserine <=> Phosphatidylethanolamine. Phosphatidylserine <=> Phosphatidylethanolamine + CO2 (R02055, EC 4.1.1.65). Catalysed by phosphatidylserine decarboxylase: asd (AB3X10_14875).
- L-Ornithine <=> D-Ornithine (R00672, EC 5.1.1.10). Catalysed by amino-acid racemase: AB3X10_12610.
- L-Arogenate <=> L-Phenylalanine. L-Arogenate <=> L-Phenylalanine + H2O + CO2 (R00691, EC 4.2.1.51). Catalysed by chorismate mutase / prephenate dehydratase: pheA.
- O-Acetyl-L-serine + Hydrogen sulfide <=> L-Cysteine. O-Acetyl-L-serine + Hydrogen sulfide <=> L-Cysteine + Acetate (R00897, EC 2.5.1.47). Catalysed by cysteine synthase: cysK (AB3X10_05490).
- Starch <=> D-Glucose 1-phosphate. Starch + Orthophosphate <=> Amylose + D-Glucose 1-phosphate (R02111, EC 2.4.1.1). Catalysed by 4-alpha-glucanotransferase: malQ (AB3X10_03605).
- UDP-N-acetyl-alpha-D-glucosamine <=> UDP-N-acetyl-D-mannosamine (R00420, EC 5.1.3.14). Catalysed by UDP-N-acetylglucosamine 2-epimerase (non-hydrolysing): wecB (AB3X10_18745).
- Ubiquinone + NADH + H+ => Ubiquinol + NAD+. Ubiquinone + NADH + H+ + 4 H+ <=> Ubiquinol + NAD+ + 4 H+ (R11945, EC 7.1.1.2). Catalysed by NADH-quinone oxidoreductase subunit C: AB3X10_14740; NADH-quinone oxidoreductase subunit E: nuoE (AB3X10_14730); NADH-quinone oxidoreductase subunit F: nuoF (AB3X10_14725); NADH-quinone oxidoreductase subunit G: nuoG (AB3X10_14720); NADH-quinone oxidoreductase subunit H: nuoH (AB3X10_14715); NADH-quinone oxidoreductase subunit I: nuoI (AB3X10_14710); NADH-quinone oxidoreductase subunit K: nuoK (AB3X10_14700); NADH-quinone oxidoreductase subunit L: nuoL (AB3X10_14695); NADH-quinone oxidoreductase subunit M: AB3X10_14690; NADH-quinone oxidoreductase subunit N: nuoN (AB3X10_14685).
- 2-Oxoadipate <=> Glutaryl-CoA. 2-Oxoadipate + CoA + NAD+ <=> Glutaryl-CoA + CO2 + NADH + H+ (R01933, EC 1.2.1.-). Catalysed by dihydrolipoyl dehydrogenase: lpdA; 2-oxoglutarate dehydrogenase E2 component (dihydrolipoamide succinyltransferase): sucB.
- Malonyl-[acyl-carrier protein] + Hexadecanoyl-[acp] <=> 3-Oxostearoyl-[acp]. Hexadecanoyl-[acp] + Malonyl-[acyl-carrier protein] <=> 3-Oxostearoyl-[acp] + Acyl-carrier protein + CO2 (R07762, EC 2.3.1.179). Catalysed by 3-oxoacyl-[acyl-carrier-protein] synthase II: fabF.
- (3R)-3-Hydroxyoctadecanoyl-[acyl-carrier protein] <=> (2E)-Octadecenoyl-[acp]. (3R)-3-Hydroxyoctadecanoyl-[acyl-carrier protein] <=> (2E)-Octadecenoyl-[acp] + H2O (R07764, EC 2.3.1.-, 4.2.1.-). Catalysed by 3-hydroxyacyl-[acyl-carrier-protein] dehydratase: fabZ.
- Retinol <=> Retinal. Retinol + NAD+ <=> Retinal + NADH + H+ (R02124, EC 1.1.1.1). Catalysed by S-(hydroxymethyl)glutathione dehydrogenase / alcohol dehydrogenase: AB3X10_03810; alcohol dehydrogenase, propanol-preferring: adhP (AB3X10_00160).
- CoA <=> Acyl-carrier protein. CoA + Apo-[acyl-carrier protein] <=> Adenosine 3',5'-bisphosphate + Acyl-carrier protein (R01625, EC 2.7.8.-). Catalysed by 4'-phosphopantetheinyl transferase: AB3X10_22575.
- Pantetheine 4'-phosphate <=> Dephospho-CoA. Dephospho-CoA + H2O <=> Pantetheine 4'-phosphate + AMP (R03036, EC 3.6.1.9). Catalysed by nucleoside triphosphate diphosphatase: mazG (AB3X10_06655).
- (S)-3-Hydroxybutanoyl-CoA <=> (R)-3-Hydroxybutanoyl-CoA (R03276, EC 5.1.2.3). Catalysed by 3-hydroxyacyl-CoA dehydrogenase / enoyl-CoA hydratase / 3-hydroxybutyryl-CoA epimerase: AB3X10_15745.
- (R)-3-Hydroxybutanoyl-CoA <=> Poly-beta-hydroxybutyrate. n (R)-3-Hydroxybutanoyl-CoA <=> Poly-beta-hydroxybutyrate + n CoA (R04254, EC 2.3.1.304). Catalysed by poly[(R)-3-hydroxyalkanoate] polymerase subunit PhaE: phaE (AB3X10_11125).
- Crotonoyl-CoA <=> Butanoyl-CoA. Butanoyl-CoA + NAD+ <=> Crotonoyl-CoA + NADH + H+ (R01171, EC 1.3.1.44). Catalysed by enoyl-[acyl-carrier protein] reductase / trans-2-enoyl-CoA reductase (NAD+): fabV.
- 3-Oxopropanoate <=> beta-Alanine. beta-Alanine + 2-Oxoglutarate <=> 3-Oxopropanoate + L-Glutamate (R00908, EC 2.6.1.19). Catalysed by 4-aminobutyrate aminotransferase / (S)-3-amino-2-methylpropionate transaminase / 5-aminovalerate transaminase: AB3X10_13520.
- L-Glutamate <=> L-Glutamine. L-Glutamine + H2O <=> L-Glutamate + Ammonia (R00256, EC 6.3.5.5). Catalysed by carbamoyl-phosphate synthase large subunit: carB; carbamoyl-phosphate synthase small subunit: carA.
- 2-Oxoglutarate <=> L-Glutamate. 2 L-Glutamate + NADP+ <=> L-Glutamine + 2-Oxoglutarate + NADPH + H+ (R00114, EC 1.4.1.13). Catalysed by glutamate synthase (NADPH) large chain: gltB.
- L-Glutamate <=> (S)-1-Pyrroline-5-carboxylate. (S)-1-Pyrroline-5-carboxylate + NAD+ + 2 H2O <=> L-Glutamate + NADH + H+ (R00707, EC 1.2.1.88). Catalysed by RHH-type transcriptional regulator, proline utilization regulon repressor / proline dehydrogenase / delta 1-pyrroline-5-carboxylate dehydrogenase: putA.
- L-erythro-4-Hydroxyglutamate <=> L-1-Pyrroline-3-hydroxy-5-carboxylate. L-1-Pyrroline-3-hydroxy-5-carboxylate + NAD+ + 2 H2O <=> L-erythro-4-Hydroxyglutamate + NADH + H+ (R04444, EC 1.2.1.88). Catalysed by RHH-type transcriptional regulator, proline utilization regulon repressor / proline dehydrogenase / delta 1-pyrroline-5-carboxylate dehydrogenase: putA.
- L-erythro-4-Hydroxyglutamate <=> L-1-Pyrroline-3-hydroxy-5-carboxylate. L-1-Pyrroline-3-hydroxy-5-carboxylate + NADP+ + 2 H2O <=> L-erythro-4-Hydroxyglutamate + NADPH + H+ (R04445, EC 1.2.1.88). Catalysed by RHH-type transcriptional regulator, proline utilization regulon repressor / proline dehydrogenase / delta 1-pyrroline-5-carboxylate dehydrogenase: putA.
- L-erythro-4-Hydroxyglutamate <=> L-4-Hydroxyglutamate semialdehyde. L-erythro-4-Hydroxyglutamate + NADH + H+ <=> L-4-Hydroxyglutamate semialdehyde + NAD+ + H2O (R05051, EC 1.2.1.88). Catalysed by RHH-type transcriptional regulator, proline utilization regulon repressor / proline dehydrogenase / delta 1-pyrroline-5-carboxylate dehydrogenase: putA.
- Pyridoxine <=> Pyridoxine phosphate. ATP + Pyridoxine <=> ADP + Pyridoxine phosphate (R01909, EC 2.7.1.35). Catalysed by pyridoxine kinase: pdxY (AB3X10_09965).
- Hydroxypyruvate <=> 2-Hydroxy-3-oxopropanoate (R01394, EC 5.3.1.22). Catalysed by hydroxypyruvate isomerase: AB3X10_07470.
- Glycine <=> L-2-Amino-3-oxobutanoic acid. Acetyl-CoA + Glycine <=> CoA + L-2-Amino-3-oxobutanoic acid (R00371, EC 2.3.1.29). Catalysed by glycine C-acetyltransferase: kbl (AB3X10_17375).
- L-Threonine <=> L-2-Amino-3-oxobutanoic acid. L-Threonine + NAD+ <=> L-2-Amino-3-oxobutanoic acid + NADH + H+ (R01465, EC 1.1.1.103). Catalysed by threonine 3-dehydrogenase: tdh (AB3X10_17345).
- Pyruvate <=> (S)-Lactate. (S)-Lactate + 2 Ferricytochrome c <=> Pyruvate + 2 Ferrocytochrome c + 2 H+ (R00196, EC 1.1.2.3). Catalysed by L-lactate dehydrogenase (cytochrome): lldD (AB3X10_00200).
- Acetate <=> Acetyl-CoA. ATP + Acetate + CoA <=> ADP + Acetyl-CoA + Orthophosphate (R00229, EC 6.2.1.13). Catalysed by acetate---CoA ligase (ADP-forming): AB3X10_02205.
- Acetate <=> Acetyl adenylate. ATP + Acetate <=> Diphosphate + Acetyl adenylate (R00316, EC 6.2.1.1). Catalysed by acetyl-CoA synthetase: acs.
- Acetyl adenylate <=> Acetyl-CoA. Acetyl adenylate + CoA <=> AMP + Acetyl-CoA (R00236, EC 6.2.1.1). Catalysed by acetyl-CoA synthetase: acs.
- Acetaldehyde <=> Acetate. Acetaldehyde + NADP+ + H2O <=> Acetate + NADPH + H+ (R00711, EC 1.2.1.-). Catalysed by aldehyde dehydrogenase: adh (AB3X10_00155).
- Acetyl phosphate <=> Acetate. Acetyl phosphate + H2O <=> Acetate + Orthophosphate (R00317, EC 3.6.1.7). Catalysed by acylphosphatase: AB3X10_17870.
- Pyruvate <=> Acetyl-CoA. Pyruvate + CoA + NAD+ <=> Acetyl-CoA + CO2 + NADH + H+ (R00209, EC 1.2.1.104). Catalysed by pyruvate dehydrogenase E1 component: aceE (AB3X10_20300); dihydrolipoyl dehydrogenase: lpdA; pyruvate dehydrogenase E2 component (dihydrolipoyllysine-residue acetyltransferase): aceF (AB3X10_19540).
- Pyruvate <=> (R)-Lactate. (R)-Lactate + NAD+ <=> Pyruvate + NADH + H+ (R00704, EC 1.1.1.28). Catalysed by D-lactate dehydrogenase (quinone): dld (AB3X10_00195).
- D-Alanine <=> D-Alanyl-D-alanine. ATP + 2 D-Alanine <=> ADP + Orthophosphate + D-Alanyl-D-alanine (R01150, EC 6.3.2.4). Catalysed by D-alanine-D-alanine ligase: AB3X10_18510.
- Pyruvate <=> Mercaptopyruvate. Mercaptopyruvate + Thioredoxin <=> Hydrogen sulfide + Pyruvate + Thioredoxin disulfide (R03105, EC 2.8.1.2). Catalysed by thiosulfate/3-mercaptopyruvate sulfurtransferase: AB3X10_08690, AB3X10_18825.
- L-Cysteine <=> D-Cysteine (R00903, EC 5.1.1.10). Catalysed by amino-acid racemase: AB3X10_12610.
- Pyruvate <=> Acetate. Pyruvate + Ubiquinone + H2O <=> Acetate + Ubiquinol + CO2 (R03145, EC 1.2.5.1). Catalysed by pyruvate dehydrogenase (quinone): poxB (AB3X10_03490).
- Pyruvate <=> (R)-Lactate. (R)-Lactate + Quinone <=> Pyruvate + Hydroquinone (R11591, EC 1.1.5.12). Catalysed by D-lactate dehydrogenase (quinone): dld.
- Phosphoenolpyruvate <=> Pyruvate. Nucleoside triphosphate + Pyruvate <=> NDP + Phosphoenolpyruvate (R02320, EC 2.7.1.40). Catalysed by pyruvate kinase: pyk.
- 2-Oxoglutarate <=> Succinyl-CoA. 2-Oxoglutarate + CoA + NAD+ <=> Succinyl-CoA + CO2 + NADH + H+ (R08549, EC 1.2.1.105). Catalysed by dihydrolipoyl dehydrogenase: lpdA; 2-oxoglutarate dehydrogenase E2 component (dihydrolipoamide succinyltransferase): sucB.
- L-Glutamine <=> D-Glutamine (R00579, EC 5.1.1.10). Catalysed by amino-acid racemase: AB3X10_12610.
- 2-Methylprop-2-enoyl-CoA <=> (S)-3-Hydroxyisobutyryl-CoA. 2-Methylprop-2-enoyl-CoA + H2O <=> (S)-3-Hydroxyisobutyryl-CoA (R04224, EC 4.2.1.17). Catalysed by 3-hydroxyacyl-CoA dehydrogenase / enoyl-CoA hydratase / 3-hydroxybutyryl-CoA epimerase: AB3X10_15745.
- (S)-Methylmalonate semialdehyde <=> L-3-Aminoisobutanoate. L-3-Aminoisobutanoate + 2-Oxoglutarate <=> (S)-Methylmalonate semialdehyde + L-Glutamate (R04188, EC 2.6.1.22). Catalysed by 4-aminobutyrate aminotransferase / (S)-3-amino-2-methylpropionate transaminase / 5-aminovalerate transaminase: AB3X10_13520.
- 2-Phenylacetamide <=> Phenylacetic acid. 2-Phenylacetamide + H2O <=> Phenylacetic acid + Ammonia (R02540, EC 3.5.1.4). Catalysed by amidase: AB3X10_17530.
- L-Phenylalanine <=> 2-Phenylacetamide. L-Phenylalanine + Oxygen <=> 2-Phenylacetamide + CO2 (R00698, EC 1.11.1.21). Catalysed by catalase-peroxidase: katG (AB3X10_15805).
- L-Phenylalanine <=> L-Tyrosine. Tetrahydrobiopterin + L-Phenylalanine + Oxygen <=> Dihydrobiopterin + L-Tyrosine + H2O (R01795, EC 1.14.16.1). Catalysed by phenylalanine-4-hydroxylase: phhA (AB3X10_00485).
- Mandelonitrile <=> Prunasin. Prunasin + H2O <=> Mandelonitrile + D-Glucose (R02558, EC 3.2.1.21). Catalysed by beta-glucosidase: AB3X10_06585.
- Prunasin <=> Amygdalin. Prunasin + D-Glucose <=> Amygdalin + H2O (R02985, EC 3.2.1.21). Catalysed by beta-glucosidase: AB3X10_06585.
- Quercetin <=> Isoquercitrin. Isoquercitrin + H2O <=> Quercetin + beta-D-Glucose (R13065, EC 3.2.1.21). Catalysed by beta-glucosidase: AB3X10_06585.
- 4-Coumaryl alcohol <=> p-Hydroxyphenyl lignin (R04007, EC 1.11.1.21). Catalysed by catalase-peroxidase: katG.
- Coniferyl alcohol <=> Guaiacyl lignin (R02596, EC 1.11.1.21). Catalysed by catalase-peroxidase: katG.
- Sinapyl alcohol <=> Syringyl lignin (R03919, EC 1.11.1.21). Catalysed by catalase-peroxidase: katG.
- Itaconate <=> Itaconyl-CoA. ATP + Itaconate + CoA <=> ADP + Orthophosphate + Itaconyl-CoA (R02404, EC 6.2.1.5). Catalysed by succinyl-CoA synthetase alpha subunit: sucD; succinyl-CoA synthetase beta subunit: sucC.
- GTP <=> GMP. GTP + H2O <=> GMP + Diphosphate (R00426, EC 3.6.1.9). Catalysed by nucleoside triphosphate diphosphatase: mazG.
- Guanosine 3'-diphosphate 5'-triphosphate <=> Guanosine 3',5'-bis(diphosphate). Guanosine 3'-diphosphate 5'-triphosphate + H2O <=> Guanosine 3',5'-bis(diphosphate) + Orthophosphate (R03409, EC 3.6.1.11, 3.6.1.40). Catalysed by exopolyphosphatase / guanosine-5'-triphosphate,3'-diphosphate pyrophosphatase: ppx (AB3X10_17280).
- GDP <=> GTP. GTP + Pyruvate <=> GDP + Phosphoenolpyruvate (R00430, EC 2.7.1.40). Catalysed by pyruvate kinase: pyk.
- Xanthosine 5'-phosphate <=> Xanthosine. Xanthosine 5'-phosphate + H2O <=> Xanthosine + Orthophosphate (R02719, EC 3.1.3.5). Catalysed by 5'/3'-nucleotidase: surE.
- dGTP <=> dGMP. dGTP + H2O <=> dGMP + Diphosphate (R01855, EC 3.6.1.-). Catalysed by XTP/dITP diphosphohydrolase: rdgB (AB3X10_04965).
- Deoxyguanosine <=> dGMP. dGMP + H2O <=> Deoxyguanosine + Orthophosphate (R01968, EC 3.1.3.5). Catalysed by 5'/3'-nucleotidase: surE.
- Tetrahydrofolate <=> 10-Formyltetrahydrofolate. 10-Formyltetrahydrofolate + H2O <=> Formate + Tetrahydrofolate (R00944, EC 3.5.1.10). Catalysed by formyltetrahydrofolate deformylase: purU (AB3X10_21775).
- Tetrahydrofolate <=> 10-Formyltetrahydrofolate. L-Methionyl-tRNA + 10-Formyltetrahydrofolate <=> Tetrahydrofolate + N-Formylmethionyl-tRNA (R03940, EC 2.1.2.9). Catalysed by methionyl-tRNA formyltransferase: fmt (AB3X10_03120).
- Tetrahydrofolate <=> 5,10-Methenyltetrahydrofolate. 5'-Phosphoribosylglycinamide + 5,10-Methenyltetrahydrofolate + H2O <=> 5'-Phosphoribosyl-N-formylglycinamide + Tetrahydrofolate (R04326, EC 2.1.2.2). Catalysed by phosphoribosylglycinamide formyltransferase 1: purN.
- Thiosulfate <=> Sulfite. Thiosulfate + Cyanide ion <=> Sulfite + Thiocyanate (R01931, EC 2.8.1.1). Catalysed by thiosulfate/3-mercaptopyruvate sulfurtransferase: AB3X10_08690, AB3X10_18825.
- P1,P4-Bis(5'-adenosyl)tetraphosphate <=> ADP. P1,P4-Bis(5'-adenosyl)tetraphosphate + H2O <=> 2 ADP (R00125, EC 3.6.1.41). Catalysed by bis(5'-nucleosyl)-tetraphosphatase (symmetrical): AB3X10_18195.
- AMP <=> Adenine. AMP + H2O <=> Adenine + D-Ribose 5-phosphate (R00182, EC 3.2.2.4). Catalysed by pyrimidine/purine-5'-nucleotide nucleosidase: ppnN (AB3X10_09070).
- Adenosine <=> Adenine. Adenosine + Orthophosphate <=> Adenine + alpha-D-Ribose 1-phosphate (R01561, EC 2.4.2.1). Catalysed by purine-nucleoside/S-methyl-5'-thioadenosine phosphorylase / adenosine deaminase: pgeF.
- ATP <=> AMP. ATP + H2O <=> AMP + Diphosphate (R00087, EC 3.6.1.9). Catalysed by nucleoside triphosphate diphosphatase: mazG.
- dATP <=> dADP. dATP + Pyruvate <=> dADP + Phosphoenolpyruvate (R01138, EC 2.7.1.40). Catalysed by pyruvate kinase: pyk.
- dADP <=> dAMP. ATP + dAMP <=> ADP + dADP (R01547, EC 2.7.4.3). Catalysed by adenylate kinase: AB3X10_04760.
- dAMP <=> Deoxyadenosine. dAMP + H2O <=> Deoxyadenosine + Orthophosphate (R02088, EC 3.1.3.5). Catalysed by 5'/3'-nucleotidase: surE.
- Dimethylallyl diphosphate <=> tRNA containing 6-isopentenyladenosine. Dimethylallyl diphosphate + tRNA adenine <=> Diphosphate + tRNA containing 6-isopentenyladenosine (R01122, EC 2.5.1.75). Catalysed by tRNA dimethylallyltransferase: miaA (AB3X10_13210).
- 3-Methyl-2-oxobutanoic acid <=> [Dihydrolipoyllysine-residue (2-methylpropanoyl)transferase] S-(2-methylpropanoyl)dihydrolipoyllysine. 3-Methyl-2-oxobutanoic acid + Enzyme N6-(lipoyl)lysine <=> [Dihydrolipoyllysine-residue (2-methylpropanoyl)transferase] S-(2-methylpropanoyl)dihydrolipoyllysine + CO2 (R01701, EC 1.2.4.4). Catalysed by 2-oxoisovalerate dehydrogenase E1 component subunit alpha: pdhA.
- 2-Oxobutanoate <=> 2-(alpha-Hydroxypropyl)thiamine diphosphate. 2-Oxobutanoate + Thiamin diphosphate <=> 2-(alpha-Hydroxypropyl)thiamine diphosphate + CO2 (R10996, EC 1.2.4.4). Catalysed by 2-oxoisovalerate dehydrogenase E1 component subunit alpha: pdhA.
- 2-(alpha-Hydroxypropyl)thiamine diphosphate <=> Enzyme N6-(S-propyldihydrolipoyl)lysine. 2-(alpha-Hydroxypropyl)thiamine diphosphate + Enzyme N6-(lipoyl)lysine <=> Enzyme N6-(S-propyldihydrolipoyl)lysine + Thiamin diphosphate (R10997, EC 1.2.4.4). Catalysed by 2-oxoisovalerate dehydrogenase E1 component subunit alpha: pdhA.
- (S)-3-Methyl-2-oxopentanoic acid <=> [Dihydrolipoyllysine-residue (2-methylpropanoyl)transferase] S-(2-methylbutanoyl)dihydrolipoyllysine. (S)-3-Methyl-2-oxopentanoic acid + Enzyme N6-(lipoyl)lysine <=> [Dihydrolipoyllysine-residue (2-methylpropanoyl)transferase] S-(2-methylbutanoyl)dihydrolipoyllysine + CO2 (R04225, EC 1.2.4.4). Catalysed by 2-oxoisovalerate dehydrogenase E1 component subunit alpha: pdhA.
- alpha-D-Glucose <=> D-Fructose (R00878, EC 5.3.1.5). Catalysed by xylose isomerase: xylA (AB3X10_12720), xylA (AB3X10_22970).
- D-Fructose 1-phosphate <=> Glycerone phosphate. D-Fructose 1-phosphate <=> Glycerone phosphate + D-Glyceraldehyde (R02568, EC 4.1.2.13). Catalysed by fructose-bisphosphate aldolase, class I: AB3X10_05375.
- D-Fructose 1-phosphate <=> D-Fructose 1,6-bisphosphate. ATP + D-Fructose 1-phosphate <=> ADP + D-Fructose 1,6-bisphosphate (R13203, EC 2.7.1.56). Catalysed by 1-phosphofructokinase: AB3X10_13430.
- CTP <=> CMP. CTP + H2O <=> CMP + Diphosphate (R00515, EC 3.6.1.9). Catalysed by nucleoside triphosphate diphosphatase: mazG.
- CMP <=> Cytosine. CMP + H2O <=> Cytosine + D-Ribose 5-phosphate (R00510, EC 3.2.2.10). Catalysed by pyrimidine/purine-5'-nucleotide nucleosidase: ppnN.
- CMP <=> Cytidine. CMP + H2O <=> Cytidine + Orthophosphate (R00511, EC 3.1.3.5, 3.1.3.-). Catalysed by 5'/3'-nucleotidase: surE; pyrimidine 5'-nucleotidase: yjjG (AB3X10_22615).
- CDP <=> CMP. ATP + CMP <=> ADP + CDP (R00512, EC 2.7.4.25). Catalysed by CMP/dCMP kinase: cmk (AB3X10_10630).
- dCTP <=> dUTP. dCTP + H2O <=> dUTP + Ammonia (R02325, EC 3.5.4.13). Catalysed by dCTP deaminase: dcd (AB3X10_14945).
- dUDP <=> dUMP. ATP + dUMP <=> ADP + dUDP (R02098, EC 2.7.4.9). Catalysed by dTMP kinase: tmk.
- L-Serine <=> D-Serine (R00589, EC 5.1.1.10). Catalysed by amino-acid racemase: AB3X10_12610.
- L-Serine <=> L-Cysteine. L-Serine + Hydrogen sulfide <=> L-Cysteine + H2O (R00891, EC 4.2.1.22). Catalysed by cystathionine beta-synthase: AB3X10_19175.
- L-Serine <=> 5,10-Methylenetetrahydromethanopterin. L-Serine + 5,6,7,8-Tetrahydromethanopterin <=> 5,10-Methylenetetrahydromethanopterin + Glycine + H2O (R09099, EC 2.1.2.1). Catalysed by glycine hydroxymethyltransferase: glyA.
- Chitobiose <=> N-Acetyl-D-glucosamine. Chitobiose + H2O <=> 2 N-Acetyl-D-glucosamine (R00022, EC 3.2.1.52). Catalysed by beta-N-acetylhexosaminidase: nagZ (AB3X10_15675).
- Uroporphyrinogen I <=> Coproporphyrinogen I. Uroporphyrinogen I <=> Coproporphyrinogen I + 4 CO2 (R04972, EC 4.1.1.37). Catalysed by uroporphyrinogen decarboxylase: hemE.
- Heme <=> Heme O. Heme + H2O + trans,trans-Farnesyl diphosphate <=> Heme O + Diphosphate (R07411, EC 2.5.1.141). Catalysed by heme o synthase: cyoE (AB3X10_02705).
- Hydroxyproline <=> L-1-Pyrroline-3-hydroxy-5-carboxylate. Hydroxyproline + NAD+ <=> L-1-Pyrroline-3-hydroxy-5-carboxylate + NADH + H+ (R03291, EC 1.5.1.2). Catalysed by pyrroline-5-carboxylate reductase: proC.
- Hydroxyproline <=> L-1-Pyrroline-3-hydroxy-5-carboxylate. Hydroxyproline + NADP+ <=> L-1-Pyrroline-3-hydroxy-5-carboxylate + NADPH + H+ (R03293, EC 1.5.1.2). Catalysed by pyrroline-5-carboxylate reductase: proC.
- UMP <=> UTP. UTP + H2O <=> UMP + Diphosphate (R00662, EC 3.6.1.9). Catalysed by nucleoside triphosphate diphosphatase: mazG.
- UMP <=> Uridine. UMP + H2O <=> Uridine + Orthophosphate (R00963, EC 3.1.3.5, 3.1.3.-). Catalysed by 5'/3'-nucleotidase: surE; pyrimidine 5'-nucleotidase: yjjG.
- UMP <=> Uracil. UMP + Diphosphate <=> Uracil + 5-Phospho-alpha-D-ribose 1-diphosphate (R00966, EC 2.4.2.9). Catalysed by uracil phosphoribosyltransferase: upp (AB3X10_14340).
- UMP <=> Uracil. UMP + H2O <=> Uracil + D-Ribose 5-phosphate (R12955, EC 3.2.2.10). Catalysed by pyrimidine/purine-5'-nucleotide nucleosidase: ppnN.
- Riboflavin <=> FMN. FMN + H2O <=> Riboflavin + Orthophosphate (R00548, EC 3.1.3.102, 3.1.3.2). Catalysed by 4-phytase / acid phosphatase: AB3X10_15990, AB3X10_18405; FMN hydrolase / 5-amino-6-(5-phospho-D-ribitylamino)uracil phosphatase: AB3X10_21510.
- Thiamin diphosphate <=> Thiamin monophosphate. Thiamin diphosphate + H2O <=> Thiamin monophosphate + Orthophosphate (R00615, EC 3.6.1.-). Catalysed by ribosome biogenesis GTPase / thiamine phosphate phosphatase: rsgA.
- Thiamin diphosphate <=> Thiamin triphosphate. Thiamin diphosphate + ADP <=> Thiamin triphosphate + AMP (R11319, EC 2.7.4.3). Catalysed by adenylate kinase: AB3X10_04760.
- Menaquinone <=> Menaquinol. Menaquinone + H+ + NADH <=> Menaquinol + NAD+ (R02964, EC 1.6.5.2). Catalysed by NAD(P)H dehydrogenase (quinone): AB3X10_20095.
- 4-Hydroxybenzoate <=> 3,4-Dihydroxybenzoate. 4-Hydroxybenzoate + Oxygen + NADPH + H+ <=> 3,4-Dihydroxybenzoate + NADP+ + H2O (R01298, EC 1.14.13.2). Catalysed by p-hydroxybenzoate 3-monooxygenase: pobA (AB3X10_02220).
- 2-Polyprenyl-6-methoxyphenol <=> 2-Polyprenyl-6-methoxy-1,4-benzoquinone. 2-Polyprenyl-6-methoxyphenol + Oxygen <=> 2-Polyprenyl-6-methoxy-1,4-benzoquinone + H2O (R08773, EC 1.14.13.-). Catalysed by 2-octaprenyl-6-methoxyphenol hydroxylase: ubiH.
- 2-Polyprenyl-6-methoxy-1,4-benzoquinone <=> 2-Polyprenyl-3-methyl-6-methoxy-1,4-benzoquinone. 2-Polyprenyl-6-methoxy-1,4-benzoquinone + S-Adenosyl-L-methionine <=> 2-Polyprenyl-3-methyl-6-methoxy-1,4-benzoquinone + S-Adenosyl-L-homocysteine (R08774). Catalysed by demethylmenaquinone methyltransferase / 2-methoxy-6-polyprenyl-1,4-benzoquinol methylase: ubiE.
- 2-Polyprenyl-3-methyl-6-methoxy-1,4-benzoquinone <=> 2-Polyprenyl-3-methyl-5-hydroxy-6-methoxy-1,4-benzoquinone. 2-Polyprenyl-3-methyl-6-methoxy-1,4-benzoquinone + Reduced acceptor + Oxygen <=> 2-Polyprenyl-3-methyl-5-hydroxy-6-methoxy-1,4-benzoquinone + Acceptor + H2O (R08775, EC 1.14.13.-). Catalysed by 3-demethoxyubiquinol 3-hydroxylase: AB3X10_18145.
- Links Ubiquinol and Ubiquinone. 2 Ubiquinol + Oxygen + 4 H+ <=> 2 Ubiquinone + 2 H2O + 4 H+ (R11325, EC 7.1.1.7). Catalysed by cytochrome bd ubiquinol oxidase subunit I: AB3X10_13970; cytochrome bd ubiquinol oxidase subunit II: cydB (AB3X10_13975), cydB (AB3X10_22150).
- Links Ubiquinol and Ubiquinone. 2 Ubiquinol + Oxygen + 8 H+ <=> 2 Ubiquinone + 2 H2O + 8 H+ (R11335, EC 7.1.1.3). Catalysed by cytochrome o ubiquinol oxidase subunit II: cyoA (AB3X10_16060); cytochrome o ubiquinol oxidase subunit I: cyoB (AB3X10_16055).
- L-Homocysteine <=> L-Methionine. S-Methyl-L-methionine + L-Homocysteine <=> 2 L-Methionine (R11063, EC 2.1.1.10). Catalysed by homocysteine S-methyltransferase: mmuM (AB3X10_15235).
- UDP-N-acetylmuramoyl-L-alanyl-gamma-D-glutamyl-meso-2,6-diaminopimelate <=> UDP-N-acetylmuramoyl-L-alanyl-D-glutamyl-6-carboxy-L-lysyl-D-alanyl-D-alanine. ATP + UDP-N-acetylmuramoyl-L-alanyl-gamma-D-glutamyl-meso-2,6-diaminopimelate + D-Alanyl-D-alanine <=> ADP + Orthophosphate + UDP-N-acetylmuramoyl-L-alanyl-D-glutamyl-6-carboxy-L-lysyl-D-alanyl-D-alanine (R04617, EC 6.3.2.10). Catalysed by UDP-N-acetylmuramoyl-tripeptide--D-alanyl-D-alanine ligase: murF (AB3X10_18535).
- UDP-N-acetylmuramoyl-L-alanyl-D-glutamyl-6-carboxy-L-lysyl-D-alanyl-D-alanine <=> Undecaprenyl-diphospho-N-acetylmuramoyl-L-alanyl-D-glutamyl-meso-2,6-diaminopimeloyl-D-alanyl-D-alanine. UDP-N-acetylmuramoyl-L-alanyl-D-glutamyl-6-carboxy-L-lysyl-D-alanyl-D-alanine + di-trans,poly-cis-Undecaprenyl phosphate <=> UMP + Undecaprenyl-diphospho-N-acetylmuramoyl-L-alanyl-D-glutamyl-meso-2,6-diaminopimeloyl-D-alanyl-D-alanine (R05630, EC 2.7.8.13). Catalysed by phospho-N-acetylmuramoyl-pentapeptide-transferase: mraY (AB3X10_18530).
- Undecaprenyl-diphospho-N-acetylmuramoyl-L-alanyl-D-glutamyl-meso-2,6-diaminopimeloyl-D-alanyl-D-alanine <=> Undecaprenyl-diphospho-N-acetylmuramoyl-(N-acetylglucosamine)-L-alanyl-D-glutamyl-meso-2,6-diaminopimeloyl-D-alanyl-D-alanine. Undecaprenyl-diphospho-N-acetylmuramoyl-L-alanyl-D-glutamyl-meso-2,6-diaminopimeloyl-D-alanyl-D-alanine + UDP-N-acetyl-alpha-D-glucosamine <=> Undecaprenyl-diphospho-N-acetylmuramoyl-(N-acetylglucosamine)-L-alanyl-D-glutamyl-meso-2,6-diaminopimeloyl-D-alanyl-D-alanine + UDP (R05032, EC 2.4.1.227). Catalysed by UDP-N-acetylglucosamine--N-acetylmuramyl-(pentapeptide) pyrophosphoryl-undecaprenol N-acetylglucosamine transferase: murG (AB3X10_18520).
- UDP-glucose <=> D-Glucose 1-phosphate. UDP-glucose + H2O <=> UMP + D-Glucose 1-phosphate (R00287, EC 3.6.1.9). Catalysed by nucleoside triphosphate diphosphatase: mazG.
- alpha,alpha-Trehalose <=> D-Glucose. alpha,alpha-Trehalose + H2O <=> 2 D-Glucose (R00010, EC 3.2.1.28). Catalysed by alpha,alpha-trehalase: treA (AB3X10_20020).
- alpha,alpha'-Trehalose 6-phosphate <=> alpha,alpha-Trehalose. alpha,alpha'-Trehalose 6-phosphate + H2O <=> alpha,alpha-Trehalose + Orthophosphate (R02778, EC 3.1.3.12). Catalysed by trehalose 6-phosphate phosphatase: otsB (AB3X10_05880).
- UDP-glucose <=> Cellulose. UDP-glucose + Cellulose <=> UDP + Cellulose (R02889, EC 2.4.1.12). Catalysed by cellulose synthase (UDP-forming): bcsA (AB3X10_18770).
- Cellobiose <=> D-Glucose. Cellobiose + H2O <=> 2 D-Glucose (R00306, EC 3.2.1.21). Catalysed by beta-glucosidase: AB3X10_06585.
- Cellulose <=> Cellodextrin. Cellulose + H2O <=> Cellulose + Cellodextrin (R11307, EC 3.2.1.4). Catalysed by endoglucanase: AB3X10_00920, AB3X10_20000.
- Cellodextrin <=> Cellobiose. Cellodextrin + (n-2) H2O <=> (n-2) D-Glucose + Cellobiose (R02887, EC 3.2.1.21). Catalysed by beta-glucosidase: AB3X10_06585.
- Cellodextrin <=> Cellobiose (R11308, EC 3.2.1.4). Catalysed by endoglucanase: AB3X10_00920, AB3X10_20000.
- beta-D-Glucoside <=> D-Glucose. beta-D-Glucoside + H2O <=> D-Glucose + ROH (R03527, EC 3.2.1.21). Catalysed by beta-glucosidase: AB3X10_06585.
- 2,5-Dioxopentanoate <=> 2-Oxoglutarate. 2,5-Dioxopentanoate + NAD+ + H2O <=> 2-Oxoglutarate + NADH + H+ (R11768, EC 1.2.1.-). Catalysed by alpha-ketoglutaric semialdehyde dehydrogenase: AB3X10_15950.
- O-Succinyl-L-homoserine <=> 2-Oxobutanoate. O-Succinyl-L-homoserine + H2O <=> 2-Oxobutanoate + Succinate + Ammonia (R00999, EC 2.5.1.48). Catalysed by cystathionine gamma-synthase: AB3X10_06810.
- O-Succinyl-L-homoserine <=> L-Homocysteine. O-Succinyl-L-homoserine + Hydrogen sulfide <=> L-Homocysteine + Succinate (R01288, EC 2.5.1.48). Catalysed by cystathionine gamma-synthase: AB3X10_06810.
- Toluate <=> cis-1,2-Dihydroxy-4-methylcyclohexa-3,5-diene-1-carboxylate. Toluate + Oxygen + NADPH + H+ <=> cis-1,2-Dihydroxy-4-methylcyclohexa-3,5-diene-1-carboxylate + NADP+ (R05291, EC 1.14.12.-). Catalysed by benzoate/toluate 1,2-dioxygenase subunit beta: benB; benzoate/toluate 1,2-dioxygenase reductase component: benC.
- (Indol-3-yl)acetamide <=> Indole-3-acetate. (Indol-3-yl)acetamide + H2O <=> Indole-3-acetate + Ammonia (R03096, EC 3.5.1.4). Catalysed by amidase: AB3X10_17530.
- L-Formylkynurenine <=> Formylanthranilate. L-Formylkynurenine + H2O <=> Formylanthranilate + L-Alanine (R03936, EC 3.7.1.3). Catalysed by kynureninase: kynU.
- Anthranilate <=> L-Kynurenine. L-Kynurenine + H2O <=> Anthranilate + L-Alanine (R00987, EC 3.7.1.3). Catalysed by kynureninase: kynU.
- 3-Hydroxyanthranilate <=> Cinnavalininate. 2 3-Hydroxyanthranilate + 4 Oxygen <=> Cinnavalininate + 2 Superoxide + 2 Hydrogen peroxide + 2 H+ (R02670, EC 1.11.1.21, 1.11.1.6). Catalysed by catalase: katB (AB3X10_01885), AB3X10_16425; catalase-peroxidase: katG.

Name of this pathway: Metabolic pathways - Xanthomonas bundabergensis
KEGG pathway xbn01100
